matlab (sysbiolux/ISB705MetabolicNetworkModeling): Sphingolipid metabolism
Organism: Homo sapiens
40 reactions and 94 genes.

1. Lactosylceramide 4-Alpha-Galactosyltransferase (A4GALTg)
   Galactosyl Glucosyl Ceramide + Uridine diphosphategalactose => Hydrogen Ion + Trihexosylceramide (d18:1/12:0) + Uridine 5'-diphosphate  (Golgi apparatus)
   Genes: A4GALT

2. "Beta-1, 3-Galactosyltransferase 3" (B3GALT3g)
   Trihexosylceramide (d18:1/12:0) + Uridine diphosphate-N-acetylgalactosamine => Hydrogen Ion + Uridine 5'-diphosphate + Tetrahexosylceramide (d18:1/12:0)  (Golgi apparatus)
   Genes: B3GALNT1 or B3GALNT1 or B3GALNT1 or B3GALNT1

3. "UDP-GlcNac:Betagal Beta-1, 3-N-Acetylglucosaminyltransferase 3, Golgi Apparatus" (B3GNT36g)
   N-Acetylgalactosamine + Tetrahexosylceramide (d18:1/12:0) => Beta GalNAc globoside (homo sapiens) + H2O  (Golgi apparatus)
   Genes: B3GNT3

4. Arylsulfatase A (ARSA)
   H2O + Sulfatide Galactocerebroside => Hydrogen Ion + Galactosylceramide (d18:1/16:0) + Sulfate  (lysosome)
   Genes: ARSA

5. "N-Acetylgalactosaminidase, Beta-" (NAGAlby)
   Beta GalNAc globoside (homo sapiens) + Hydrogen Ion + Uridine 5'-diphosphate => Tetrahexosylceramide (d18:1/12:0) + Uridine diphosphate-N-acetylgalactosamine  (lysosome)

6. N-Acylsphingosine Amidohydrolase (ASAH1)
   H2O + N-Acylsphingosine => R Total + Sphingosine  (lysosome)
   Genes: ASAH1 or ASAH1

7. Galactosylceramide Sulfotransferase (GAL3ST11)
   Phosphoadenosine phosphosulfate + Galactosylceramide (d18:1/16:0) => Hydrogen Ion + "Adenosine 3',5'-diphosphate" + Sulfatide Galactocerebroside  (Golgi apparatus)
   Genes: GAL3ST1

8. "Lactosylceramide Alpha-2, 3-Sialyltransferase, Golgi Apparatus" (SIAT9g)
   Galactosyl Glucosyl Ceramide + Cytidine monophosphate N-acetylneuraminic acid => Hydrogen Ion + Cytidine monophosphate + Ganglioside GM3 (d18:1/12:0)  (Golgi apparatus)
   Genes: ST3GAL5

9. "Beta-Galactoside Alpha-2, 3-Sialyltransferase" (ST8SIA12)
   Cytidine monophosphate N-acetylneuraminic acid + Ganglioside GM3 (d18:1/12:0) => Hydrogen Ion + Cytidine monophosphate + Ganglioside GD3 (d18:1/12:0)  (Golgi apparatus)
   Genes: ST8SIA1

10. Ganglioside O-Acetylation (GAO1g)
   Acetyl-CoA + Ganglioside GD3 (d18:1/12:0) => CoA + 9-O-Acetylated Gd3  (Golgi apparatus)
   Genes: SLC33A1

11. Sphingosine Kinase 2 (SPHK21c), EC 2.7.1.91
   ATP + Sphingosine => Hydrogen Ion + ADP + Sphingosine 1-phosphate  (cytosol)
   Genes: SPHK2 or SPHK1

12. 3-Dehydrosphinganine Reductase (3DSPHR), EC 1.1.1.102
   Hydrogen Ion + NADPH + 3-Dehydrosphinganine => NADP + Sphinganine  (cytosol)
   Genes: KDSR

13. Dihydrosphingosine N-Acyltransferase (DSAT)
   Sphinganine + R Total Coenzyme A => Hydrogen Ion + CoA + Dihydroceramide  (cytosol)

14. Dihydroceramide Desaturase (DHCRD1)
   NADP + Dihydroceramide => Hydrogen Ion + NADPH + N-Acylsphingosine  (cytosol)
   Genes: DEGS1 or DEGS1 or DEGS2

15. Sphingomyelin Synthase (Homo Sapiens) (SMS)
   Phosphatidylcholine + N-Acylsphingosine => Diglyceride + Sphingomyelin  (cytosol)
   Genes: SGMS1

16. Sphingomyelin Phosphodiesterase (HMR_0795), EC 3.1.4.12
   H2O + Sphingomyelin => Hydrogen Ion + N-Acylsphingosine + Phosphorylcholine  (cytosol)
   Genes: SMPD3 or SMPD2 or SMPD4 or SMPD1 or ENPP7

17. S-Adenosyl-L-Methionine:Phosphodimethylethanolamine N-Methyltransferase (r0789), EC 2.1.1.103
   S-Adenosylmethionine + Phosphodimethylethanolamine <=> S-Adenosylhomocysteine + Phosphorylcholine  (cytosol)

18. S-Adenosyl-L-Methionine:Methylethanolamine Phosphate N-Methyltransferase (r0788), EC 2.1.1.103
   S-Adenosylmethionine + N-Methylethanolaminium Phosphate <=> 2 Hydrogen Ion + S-Adenosylhomocysteine + Phosphodimethylethanolamine  (cytosol)

19. Serine C-Palmitoyltransferase (SERPT), EC 2.3.1.50
   Hydrogen Ion + L-Serine + Palmityl-CoA => CO2 + 3-Dehydrosphinganine + CoA  (cytosol)
   Genes: SPTLC1 and SPTLC2 and SPTLC3

20. Hexadecanal:NADP+ Delta2-Oxidoreductase (r1457)
   Hydrogen Ion + NADPH + Hexadecenal => NADP + Palmitaldehyde  (cytosol)

21. Ceramide Glucosyltransferase (HMR_0761), EC 2.4.1.80
   N-Acylsphingosine + Uridine diphosphate glucose => Hydrogen Ion + D-Glucosyl-N-Acylsphingosine + Uridine 5'-diphosphate  (cytosol)
   Genes: UGCG

22. Glucosylceramidase (GBA)
   H2O + D-Glucosyl-N-Acylsphingosine => N-Acylsphingosine + D-Glucose  (cytosol)
   Genes: GBA1 or GBA1 or GBA1 or GBA1 or GBA1

23. Ceramide Diffusion (CRMte)
   N-Acylsphingosine [extracellular space] <=> N-Acylsphingosine [cytosol]

24. Sphingolipid Long Chain Base Kinase (Sphinganine) (SLCBK1), EC 2.7.1.91
   Sphinganine + ATP => Hydrogen Ion + ADP + Sphinganine 1-phosphate  (cytosol)
   Genes: SPHK2 or SPHK1

25. 3-Sn-Phosphatidate Phosphohydrolase Sphingolipid Metabolism (r0787), EC 3.1.3.4
   H2O + Sphinganine 1-phosphate => Sphinganine + Phosphate  (cytosol)
   Genes: PLPP1 or SGPP1 or PLPP2 or PLPP3 or SGPP2

26. Sphinganine-1-Phosphate Palmitaldehyde-Lyase Sphingolipid Metabolism (r0786)
   Sphingosine 1-phosphate => O-Phosphoethanolamine + Hexadecenal  (cytosol)
   Genes: SGPL1

27. "Beta-Galactosidase, Lysosomal" (BGAL1l)
   H2O + Ganglioside Gm1 => D-Galactose + Ganglioside GM2 (d18:1/12:0)  (lysosome)
   Genes: (CTSA) and (GLB1) and (GALNS) and (NEU1) and (PSAP) or (CTSA) and (GLB1) and (GALNS) and (NEU1) and (GM2A) or (CTSA) and (GLB1) and (PSAP) or (CTSA) and (GLB1) and (GM2A)

28. "Hexosaminidase A, Lysosomal" (HEXA1l)
   H2O + Ganglioside GM2 (d18:1/12:0) => N-Acetylgalactosamine + Ganglioside GM3 (d18:1/12:0)  (lysosome)
   Genes: HEXA and HEXB and GM2A

29. "Sialidase, Lysosomal (Neu1)" (NEU11l)
   H2O + Ganglioside GM3 (d18:1/12:0) => N-Acetylneuraminic acid + Galactosyl Glucosyl Ceramide  (lysosome)
   Genes: GLB1 and NEU1 and CTSA and GALNS

30. "Beta-Galactosidase, Lysosomal" (BGAL2l)
   H2O + Ganglioside GA1 (d18:1/12:0) => D-Galactose + Ganglioside GA2 (d18:1/12:0)  (lysosome)
   Genes: (CTSA) and (GLB1) and (GALNS) and (NEU1) and (PSAP) or (CTSA) and (GLB1) and (GALNS) and (NEU1) and (GM2A) or (CTSA) and (GLB1) and (PSAP) or (CTSA) and (GLB1) and (GM2A)

31. Hexosaminidase A;Lysosomal Or Hexosaminidase B;Lysosomal (HEXAHBl)
   H2O + Ganglioside GA2 (d18:1/12:0) => N-Acetylgalactosamine + Galactosyl Glucosyl Ceramide  (lysosome)
   Genes: (HEXA and HEXB and GM2A) or (HEXB and GM2A)

32. "Beta-Glucosidase, Plasma Membrane (Gba2)" (GBA2e)
   H2O + D-Glucosyl-N-Acylsphingosine => D-Glucose + N-Acylsphingosine  (extracellular space)
   Genes: GBA2

33. Sphingomyelin Synthase 2 (SMS21e)
   Phosphatidylcholine + N-Acylsphingosine => Diglyceride + Sphingomyelin  (extracellular space)
   Genes: SGMS2

34. "Sialidase, Plasma Membrane (Neu3)" (NEU310e)
   H2O + Gd1C => N-Acetylneuraminic acid + Gm1B  (extracellular space)

35. "Sialidase, Plasma Membrane (Neu3)" (NEU39e)
   H2O + Gm1B => N-Acetylneuraminic acid + Ganglioside GA1 (d18:1/12:0)  (extracellular space)
   Genes: NEU3

36. "Sialidase, Plasma Membrane (Neu3)" (NEU36e)
   H2O + Gq1B => N-Acetylneuraminic acid + Gt1B  (extracellular space)
   Genes: NEU3

37. "Sialidase, Plasma Membrane (Neu3)" (NEU34e)
   H2O + Gt1B => N-Acetylneuraminic acid + Gd1B  (extracellular space)
   Genes: NEU3

38. "Sialidase, Plasma Membrane (Neu3)" (NEU33e)
   H2O + Gd1B => N-Acetylneuraminic acid + Ganglioside Gm1  (extracellular space)
   Genes: NEU3

39. HMR 0765 (HMR_0765), EC 2.4.1.-
   D-Glucosyl-N-Acylsphingosine + Uridine diphosphategalactose => Hydrogen Ion + Uridine 5'-diphosphate + Galactosyl Glucosyl Ceramide  (endoplasmic reticulum)
   Genes: GLT8D1 or B4GALT7 or PIGV or PIGB or POMGNT1 or B4GALT1 or UGGT2 or GALNTL5 or GALNT7 or B4GALT2 or A4GNT or B4GALT6 or PIGZ or GLT8D2 or B4GALT4 or GCNT7 or STT3A or UGGT1 or B4GALNT3 or PIGM or OGT or GBGT1 or B3GNT7 or B4GALT5 or B4GALT3 or B3GALT2 or B3GALNT2 or POGLUT1 or STT3B or B4GALNT2 or MGAT5B or B3GNT2 or B3GALT1 or FUT9 or POFUT3 or QTGAL or B3GNT4 or B3GNT5 or B3GNT8 or B3GNT3 or FUT7 or B4GALNT4 or B3GALT5 or B3GLCT or ALG1L1P or FUT4 or POFUT4 or B3GNT6 or GLT6D1 or MGAT4D or GCNT2P1 or B3GNT9 or ALG1L2

40. Sphingosine Kinase 2 (SPHK21n)
   ATP + Sphingosine => Hydrogen Ion + ADP + Sphingosine 1-phosphate  (nucleus)
   Genes: SPHK2